seed:Fermentations in Pseudomonas putida KT2440
Subsystem of Pseudomonas putida KT2440 (brsynth/rptools), a genome-scale metabolic model of Pseudomonas putida KT2440. It holds 6 reactions and 5 genes.

1. R259D89AB, EC 1.1.1.28
   H(+) + NADH + pyruvate <-> (R)-lactate + NAD(+)  (cytoplasm)
   Genes: Q88MC4_PSEPK

2. R60B0BE3, EC 1.2.1.10
   CoA + acetaldehyde + NAD(+) <-> H(+) + NADH + acetyl-CoA  (cytoplasm)
   Genes: pWW0_093

3. REA1C9317, EC 2.3.1.8
   CoA + acetyl phosphate <-> acetyl-CoA + phosphate  (cytoplasm)
   Genes: PTA_PSEPK

4. R3E60B554, EC 2.7.2.1, 2.7.2.15
   acetate + ATP <-> acetyl phosphate + ADP  (cytoplasm)

5. R7440BED0, EC 1.1.1.1, 1.1.1.71
   H(+) + NADH + acetaldehyde -> ethanol + NAD(+)  (cytoplasm)
   Genes: Q88G86_PSEPK

6. RE9BEE912, EC 4.1.1.31
   CO2 + H2O + phosphoenolpyruvate -> H(+) + oxaloacetate + phosphate  (cytoplasm)
   Genes: CAPP_PSEPK

Genes: Q88MC4_PSEPK, pWW0_093, Q88G86_PSEPK, CAPP_PSEPK, PTA_PSEPK